AGORA2 Enterococcus faecalis B1441: Arginine and proline metabolism
Organism: Enterococcus faecalis B1441
14 reactions and 19 genes.

reaction | equation | compartment | EC | gene rule | PMID
5-deoxyadenosine nuclosidase | 5-Deoxyadenosine + H2O => 5-deoxyribose + Adenine | cytosol | - | - | -
Adenosylmethionine Decarboxylase | S-Adenosyl-L-methionine + H+ => S-Adenosylmethioninamine + CO2 | cytosol | 4.1.1.50 | - | -
Agmantine deiminase | agmatinium(2+) + H2O => N-Carbamoylputrescine + Ammonium | cytosol | 3.5.3.12 | S93_RS07715 | -
Arginine deiminase | L-arginine + H2O => L-citrulline + Ammonium | cytosol | 3.5.3.6 | S93_RS04685 | -
Carbamate kinase | ATP + CO2 + Ammonium <=> ADP + Carbamoyl phosphate + 2 H+ | cytosol | 2.7.2.2 | S93_RS16190 or S93_RS07720 or S93_RS04695 or S93_RS05965 | -
L-Erythro-4-Hydroxyglutamate:2-Oxoglutarate Aminotransferase | 2-Oxoglutarate + erythro-4-hydroxy-L-glutamate(1-) => 4-hydroxy-2-oxoglutarate(2-) + L-glutamate | cytosol | 2.6.1.1 | S93_RS15395 or S93_RS04750 or S93_RS08430 | -
2-dehydro-3-deoxy-phosphogluconate aldolase | 4-hydroxy-2-oxoglutarate(2-) <=> glyoxylate + Pyruvate | cytosol | 4.1.2.14 | (S93_RS06140 or S93_RS15135 or S93_RS19160) and (S93_RS06140 or S93_RS15135 or S93_RS19160) | -
glutamate 5-kinase | ATP + L-glutamate => ADP + L-Glutamate 5-phosphate | cytosol | 2.7.2.11 | 1157342.3.80.peg | -
Glutamate-5-semialdehyde dehydrogenase, reversible | L-Glutamate 5-phosphate + H+ + NADPH <=> L-Glutamate 5-semialdehyde + NADP+ + phosphate | cytosol | 1.2.1.41 | 1157342.3.79.peg | -
ornithine transacetylase | N(2)-acetyl-L-ornithine + L-glutamate <=> N-acetyl-L-glutamate(2-) + Ornithine | cytosol | 2.3.1.35 | 1157342.3.2382_17.peg or 1157342.3.2999_17.peg | -
ornithine transaminase | 2-Oxoglutarate + Ornithine => L-Glutamate 5-semialdehyde + L-glutamate | cytosol | 2.6.1.13 | - | -
methylthioadenosine nucleosidase | 5-Methylthioadenosine + H2O => 5-Methylthio-D-ribose + Adenine | cytosol | 3.2.2.16 | S93_RS16740 and S93_RS16740 | -
L-ProlineNADP+ 5-oxidoreductase | NADP+ + L-proline <=> 1-Pyrroline-5-carboxylate + 2 H+ + NADPH | cytosol | 1.5.1.2 | S93_RS15625 or S93_RS08770 | -
L-ProlineNAD+ 5-Oxidoreductase | NAD+ + L-proline => 1-Pyrroline-5-carboxylate + 2 H+ + NADH | cytosol | 1.5.1.2, 1.5.99.8 | S93_RS15625 or S93_RS08770 | -